EMBL GEMs Enterobacter lignolyticus SCF1: Energy Metabolism
Organism: Enterobacter lignolyticus SCF1
3 reactions and 4 genes.
The model file names no subsystems; reactions are grouped by the subsystem or pathway that their identifiers have in BiGG, VMH, KEGG or MetaCyc, so a group may be only a fragment of its pathway.

1. Quinon:iron(III) oxidoreductase
   2 Fe3+ [extracellular space] + Ubiquinol [cytosol] => 2 Fe2+ [extracellular space] + 2 H+ [extracellular space] + Ubiquinone [cytosol]

2. Hydrogenase (menaquinone8: 2 protons)
   2 H+ [cytosol] + H2 [cytosol] + Menaquinone 8 [cytosol] => Menaquinol 8 [cytosol] + 2 H+ [extracellular space]
   Genes: WP_013366452.1 and WP_044612132.1

3. NAD:FAD oxidoreductase
   Flavin adenine dinucleotide reduced + 2 Nicotinamide adenine dinucleotide + Ferredoxin (reduced form 4:2) <=> Flavin adenine dinucleotide oxidized + 2 Nicotinamide adenine dinucleotide - reduced + Ferredoxin (oxidized form 4:2)  (cytosol)
   Genes: WP_013366459.1 and WP_013366460.1